One subsystem of SRR9206245.asm1 (Gibbons-Lab/2021_microbiome_course_data), a genome-scale metabolic model of an organism or community that the file does not name: 4 reactions and 3 genes.
The model file names no subsystems; reactions are grouped by the subsystem or pathway that their identifiers have in BiGG, VMH, KEGG or MetaCyc, so a group may be only a fragment of its pathway.

reaction | equation | compartment | EC | gene rule | PMID
Cadmium  Cd2  transport out via proton antiport  cytosolexternal | Cadmium [cytosol] + H+ [periplasm] => Cadmium [extracellular space] + H+ [cytosol] | several | - | k141_33_156 and k141_78_277 and k141_78_278 | -
Cadmium  Cd2  transport out via proton antiport  periplasmexternal | Cadmium [periplasm] + H+ [periplasm] => Cadmium [extracellular space] + H+ [cytosol] | several | - | k141_33_156 and k141_78_277 and k141_78_278 | -
Zinc  Zn2  transport out via proton antiport  cytosolexternal | H+ [periplasm] + Zinc [cytosol] => H+ [cytosol] + Zinc [extracellular space] | several | - | k141_33_156 and k141_78_277 and k141_78_278 | -
Zinc  Zn2  transport out via proton antiport  periplasmexternal | H+ [periplasm] + Zinc [periplasm] => H+ [cytosol] + Zinc [extracellular space] | several | - | k141_33_156 and k141_78_277 and k141_78_278 | -

Genes: k141_33_156, k141_78_277, k141_78_278

Subsystem: Heavy Metal Tolerance